Cardiolipin Biosynthesis CL(a-13:0/i-18:0/i-12:0/a-15:0) (SMP0047300, PW048206)

Organism: Homo sapiens
Category: Disease

Reactions and transport:
1. NADH + Dihydroxyacetone phosphate + Hydrogen Ion => NAD + Glycerol 3-phosphate; catalyst: Glycerol-3-phosphate dehydrogenase [NAD(+)], cytoplasmic (GPD1)
2. Anteisotridecanoyl-CoA + Glycerol 3-phosphate => Coenzyme A + LPA(a-13:0/0:0); catalyst: Glycerol-3-phosphate acyltransferase 1, mitochondrial (GPAM)
3. Isooctadecanoyl-CoA + LPA(a-13:0/0:0) => Coenzyme A + PA(a-13:0/i-18:0); catalyst: 1-acyl-sn-glycerol-3-phosphate acyltransferase epsilon (AGPAT5)
4. Cytidine triphosphate + PA(a-13:0/i-18:0) => CDP-DG(a-13:0/i-18:0) + Pyrophosphate; catalyst: Phosphatidate cytidylyltransferase 2 (CDS2); EC 2.7.7.41
5. CDP-DG(a-13:0/i-18:0) + Glycerol 3-phosphate => Cytidine monophosphate + PGP(a-13:0/i-18:0); catalyst: CDP-diacylglycerol--glycerol-3-phosphate 3-phosphatidyltransferase, mitochondrial (PGS1); EC 2.7.8.5
6. Water + PGP(a-13:0/i-18:0) => PG(a-13:0/i-18:0) + Phosphate; catalyst: Phosphatidylglycerophosphatase and protein-tyrosine phosphatase 1 (PTPMT1)
7. PG(a-13:0/i-18:0) + CDP-DG(i-12:0/a-15:0) => Cytidine monophosphate + CL(a-13:0/i-18:0/i-12:0/a-15:0); catalyst: Cardiolipin synthase (CRLS1)

Linked pathways:
Glycolysis via Dihydroxyacetone phosphate

Proteins:
Phosphatidate cytidylyltransferase 2 (CDS2, O95674); Cardiolipin synthase (CRLS1, Q9UJA2); CDP-diacylglycerol--glycerol-3-phosphate 3-phosphatidyltransferase, mitochondrial (PGS1, Q32NB8); Glycerol-3-phosphate acyltransferase 1, mitochondrial (GPAM, Q9HCL2); Glycerol-3-phosphate dehydrogenase [NAD(+)], cytoplasmic (GPD1, P21695); Phosphatidylglycerophosphatase and protein-tyrosine phosphatase 1 (PTPMT1, Q8WUK0); 1-acyl-sn-glycerol-3-phosphate acyltransferase epsilon (AGPAT5, Q9NUQ2)

Metabolites:
Anteisotridecanoyl-CoA; CDP-DG(a-13:0/i-18:0); CDP-DG(i-12:0/a-15:0); CL(a-13:0/i-18:0/i-12:0/a-15:0); Coenzyme A; Cytidine monophosphate; Cytidine triphosphate; Dihydroxyacetone phosphate; Glycerol 3-phosphate; Hydrogen Ion; Isooctadecanoyl-CoA; LPA(a-13:0/0:0); NAD; NADH; PA(a-13:0/i-18:0); PG(a-13:0/i-18:0); PGP(a-13:0/i-18:0); Phosphate; Pyrophosphate; Water

Summary:
Cardiolipin (CL) is an important component of the inner mitochondrial membrane where it constitutes about 20% of the total lipid composition. It is essential for the optimal function of numerous enzymes that are involved in mitochondrial energy metabolism. (Wikipedia) Cardiolipin biosynthesis occurs mainly in the mitochondria, but there also exists an alternative synthesis route for CDP-diacylglycerol that takes place in the endoplasmic reticulum. This second route may supplement this pathway. All membrane-localized enzymes are coloured dark green in the image. First, dihydroxyacetone phosphate (or glycerone phosphate) from glycolysis is used by the cytosolic enzyme glycerol-3-phosphate dehydrogenase [NAD(+)] to synthesize sn-glycerol 3-phosphate. Second, the mitochondrial outer membrane enzyme glycerol-3-phosphate acyltransferase esterifies an acyl-group to the sn-1 position of sn-glycerol 3-phosphate to form 1-acyl-sn-glycerol 3-phosphate (lysophosphatidic acid or LPA). Third, the enzyme 1-acyl-sn-glycerol-3-phosphate acyltransferase converts LPA into phosphatidic acid (PA or 1,2-diacyl-sn-glycerol 3-phosphate) by esterifying an acyl-group to the sn-2 position of the glycerol backbone. PA is then transferred to the inner mitochondrial membrane to continue cardiolipin synthesis. Fourth, magnesium-dependent phosphatidate cytidylyltransferase catalyzes the conversion of PA into CDP-diacylglycerol. Fifth, CDP-diacylglycerol--glycerol-3-phosphate 3-phosphatidyltransferase synthesizes phosphatidylglycerophosphate (PGP). Sixth, phosphatidylglycerophosphatase and protein-tyrosine phosphatase dephosphorylates PGP to form phosphatidylglycerol (PG). Last, cardiolipin synthase catalyzes the synthesis of cardiolipin by transferring a phosphatidyl group from a second CDP-diacylglycerol to PG. It requires a divalent metal cation cofactor. Newly synthesized cardiolipins undergo remodeling, a process carried out by the enzyme tafazzin. A mutated tafazzin gene disrupts this post-synthetic remodeling and causes Barth syndrome (BTHS), an X-linked human disease (PMID: 16973164). BTHS patients seem to lack acyl specificity and consequently, many potential cardiolipin species can exist (PMID: 16226238).

References:
PMID 16678169, PMID 21173190, PMID 22409430, PMID 18238778, PMID 16460752, PMID 24549054, PMID 7772607, PMID 14702039, PMID 17974005